Novobiocin biosynthesis in Pseudomonas stutzeri (strain ATCC 17588 / DSM 5190 / CCUG 11256 / JCM 5965 / LMG 11199 / NCIMB 11358 / Stanier 221)
Subsystem of Path2Models BMID000000140218, a genome-scale metabolic model of Pseudomonas stutzeri (strain ATCC 17588 / DSM 5190 / CCUG 11256 / JCM 5965 / LMG 11199 / NCIMB 11358 / Stanier 221). It holds 1 reaction and 4 genes.
The model assigns no subsystems; reactions are grouped by the KEGG pathway of their KEGG reaction, so a group may be only a fragment of its pathway. Arrows are two-way because the pipeline did not curate directions.

- 2-oxoglutarate + L-tyrosine zwitterion <=> 3-(4-hydroxyphenyl)pyruvate + L-glutamate in the intracellular. L-tyrosine:2-oxoglutarate aminotransferase (EC 2.6.1.1, 2.6.1.5, 2.6.1.57, 2.6.1.9), encoded by PSTAB_0950 or PSTAB_2220 or PSTAB_3038 or PSTAB_3536. KEGG R00734.